# D-Glutamine and D-Glutamate Metabolism (SMP0385207)

Organism: Enterobacter hormaechei YT2
Category: Metabolite Pathway / Metabolic
Propagated by homology from SMP0000792

## Summary
L-Glutamine is transported into the cytoplasm through a glutamine ABC transporter. Once inside, L-glutamine is metabolized with glutaminase to produce an L-glutamic acid. This process can be reversed through a glutamine synthetase resulting in L-glutamine. L-glutamic acid can also be transported into the cytoplasm through various methods: a glutamate/aspartate:H+ symporter GltP, a glutamate:sodium symporter, or a glutamate/aspartate ABC transporter. L-Glutamic acid can proceed to L-glutamate metabolism or it can undergo a reversible reaction through a glutamate racemase resulting in D-glutamic acid. This compound can also be obtained from D-glutamine interacting with a glutaminase. D-Glutamic acid reacts with UDP-N-acetylmuramoyl-L-alanine through an ATP-driven UDP-N-acetylmuramoylalanine-D-glutamate ligase resulting in a UDP-N-acetylmuramoyl-L-alanyl-D-glutamate which is then integrated into peptidoglycan biosynthesis. UDP-N-acetylmuramoyl-L-alanine comes from the amino sugar and nucleotide sugar metabolism product, UDP-N-acetylmuraminate which reacts with L-alanine through an ATP-driven UDP-N-acetylmuramate-L-alanine ligase.